Lactobacillus aviarius strain UMNLAv98 (Tjmoutinho/Lactobacillus): Pentose phosphate pathway
Organism: Ligilactobacillus aviarius
9 reactions and 11 genes.
The model file names no subsystems; reactions are grouped by the subsystem or pathway that their identifiers have in BiGG, VMH, KEGG or MetaCyc, so a group may be only a fragment of its pathway.

- ATP + D-Ribose ⇌ ADP + H+ + ribose-5-phosphate in the cytosol. ATP:D-ribose 5-phosphotransferase (EC 2.7.1.15), encoded by 1606__SBML_DOT?SBML_DOT__peg_._1206 or 1606__SBML_DOT?SBML_DOT__peg_._392.
- ATP + ribose-5-phosphate ⇌ AMP + H+ + PRPP in the cytosol. ATP:D-ribose-5-phosphate diphosphotransferase (EC 2.7.6.1), encoded by 1606__SBML_DOT?SBML_DOT__peg_._363 or 1606__SBML_DOT?SBML_DOT__peg_._811.
- Ribose 1-phosphate ⇌ ribose-5-phosphate in the cytosol. D-Ribose 1,5-phosphomutase (EC 5.4.2.2, 5.4.2.7), encoded by 1606__SBML_DOT?SBML_DOT__peg_._168.
- ADP + H+ + deoxyribose-5-phosphate ⇌ ATP + Thyminose in the cytosol. Deoxyribokinase (EC 2.7.1.15), encoded by 1606__SBML_DOT?SBML_DOT__peg_._1206 or 1606__SBML_DOT?SBML_DOT__peg_._392.
- NADP + beta-D-Glucose 6-phosphate ⇌ NADPH + H+ + 6-phospho-D-glucono-1-5-lactone in the cytosol. beta-D-Glucose-6-phosphate:NADP+ 1-oxoreductase (EC 1.1.1.49), encoded by 1606__SBML_DOT?SBML_DOT__peg_._623.
- H2O + 6-phospho-D-glucono-1-5-lactone → H+ + 6-Phospho-D-gluconate in the cytosol. 6-Phospho-D-glucono-1,5-lactone lactonohydrolase (EC 3.1.1.31), encoded by 1606__SBML_DOT?SBML_DOT__peg_._658.
- NADP + 6-Phospho-D-gluconate → NADPH + CO2 + D-Ribulose5-phosphate in the cytosol. 6-Phospho-D-gluconate:NADP+ 2-oxidoreductase (decarboxylating) (EC 1.1.1.351, 1.1.1.44), encoded by 1606__SBML_DOT?SBML_DOT__peg_._1419.
- D-Ribulose5-phosphate ⇌ D-Xylulose5-phosphate in the cytosol. D-Ribulose-5-phosphate 3-epimerase (EC 5.1.3.1), encoded by 1606__SBML_DOT?SBML_DOT__peg_._1209.
- Phosphate + D-Xylulose5-phosphate → H2O + Glyceraldehyde3-phosphate + Acetylphosphate in the cytosol. D-Xylulose 5-phosphate D-glyceraldehyde-3-phosphate-lyase (adding phosphate; acetyl-phosphate-forming) (EC 4.1.2.22, 4.1.2.9), encoded by 1606__SBML_DOT?SBML_DOT__peg_._1210 or 1606__SBML_DOT?SBML_DOT__peg_._1211.

Genes: 1606__SBML_DOT?SBML_DOT__peg_._1206, 1606__SBML_DOT?SBML_DOT__peg_._392, 1606__SBML_DOT?SBML_DOT__peg_._1209, 1606__SBML_DOT?SBML_DOT__peg_._658, 1606__SBML_DOT?SBML_DOT__peg_._363, 1606__SBML_DOT?SBML_DOT__peg_._811, 1606__SBML_DOT?SBML_DOT__peg_._1419, 1606__SBML_DOT?SBML_DOT__peg_._1210, 1606__SBML_DOT?SBML_DOT__peg_._1211, 1606__SBML_DOT?SBML_DOT__peg_._623, 1606__SBML_DOT?SBML_DOT__peg_._168